SRR9220105.asm1 (Gibbons-Lab/2021_microbiome_course_data): Nicotinate and nicotinamide metabolism
Organism: an organism or community that the file does not name
3 reactions and 2 genes.
The model file names no subsystems; reactions are grouped by the subsystem or pathway that their identifiers have in BiGG, VMH, KEGG or MetaCyc, so a group may be only a fragment of its pathway.

1. L-aspartate oxidase (ASPO2), EC 1.4.1.21
   L-Aspartate + NAD+ => 2 H+ + Iminoaspartate + NADH  (cytosol)
   Genes: k141_399_14
   Rhea 42440, 42441; KEGG R07410; MetaNetX MNXR96089

2. L-aspartate oxidase (ASPO2y), EC 1.4.1.21
   L-Aspartate + NADP+ => 2 H+ + Iminoaspartate + NADPH  (cytosol)
   Genes: k141_399_14
   Rhea 42444, 42445; KEGG R07407; MetaNetX MNXR96090

3. NAPRTase (rev) (NAPRT), EC 2.4.2.11
   H+ + Nicotinate + 5-Phospho-alpha-D-ribose 1-diphosphate <=> Nicotinate D-ribonucleotide + Diphosphate  (cytosol)
   Genes: k141_401_291
   Rhea 13393, 13394; MetaNetX MNXR101910